EMBL GEMs Synergistes jonesii 78 1: Cell Envelope Biosynthesis
Organism: Synergistes jonesii 78 1
105 reactions and 41 genes.
The model file names no subsystems; reactions are grouped by the subsystem or pathway that their identifiers have in BiGG, VMH, KEGG or MetaCyc, so a group may be only a fragment of its pathway.

1. 3-oxoacyl-[acyl-carrier-protein] reductase (n-C4:0), EC 1.1.1.100
   Acetoacetyl-ACP + H+ + NADPH ⇌ (3R)-3-Hydroxyacyl-[acyl-carrier protein] + NADP+  (cytosol)
   Genes: EH55_RS07440 or fabG or WP_081839421.1

2. 3-hydroxyacyl-[acyl-carrier-protein] dehydratase (n-C4:0), EC 4.2.1.58
   (3R)-3-Hydroxyacyl-[acyl-carrier protein] → But-2-enoyl-[acyl-carrier protein] + H2O  (cytosol)
   Genes: fabZ

3. Enoyl-[acyl-carrier-protein] reductase (NADH) (n-C4:0), EC 2.3.1.-
   But-2-enoyl-[acyl-carrier protein] + H+ + NADH → Butyryl-ACP (n-C4:0ACP) + NAD+  (cytosol)
   Genes: fabK

4. 3-oxoacyl-[acyl-carrier-protein] synthase (n-C6:0), EC 2.3.1.86
   Butyryl-ACP (n-C4:0ACP) + H+ + Malonyl-[acyl-carrier protein] → 3-Oxohexanoyl-[acyl-carrier protein] + Acyl carrier protein + CO2  (cytosol)
   Genes: EH55_RS07450 or EH55_RS09390 or fabF

5. 3-oxoacyl-[acyl-carrier-protein] reductase (n-C6:0), EC 2.3.1.86
   3-Oxohexanoyl-[acyl-carrier protein] + H+ + NADPH ⇌ (R)-3-Hydroxyhexanoyl-[acyl-carrier protein] + NADP+  (cytosol)
   Genes: EH55_RS07440 or fabG or WP_081839421.1

6. 3-hydroxyacyl-[acyl-carrier-protein] dehydratase (n-C6:0), EC 4.2.1.59
   (R)-3-Hydroxyhexanoyl-[acyl-carrier protein] → H2O + Trans-Hex-2-enoyl-[acyl-carrier protein]  (cytosol)
   Genes: fabZ

7. Enoyl-[acyl-carrier-protein] reductase (NADH) (n-C6:0), EC 2.3.1.-
   H+ + NADH + Trans-Hex-2-enoyl-[acyl-carrier protein] → Hexanoyl-ACP (n-C6:0ACP) + NAD+  (cytosol)
   Genes: fabK

8. 3-oxoacyl-[acyl-carrier-protein] synthase (n-C8:0), EC 2.3.1.86
   H+ + Hexanoyl-ACP (n-C6:0ACP) + Malonyl-[acyl-carrier protein] → 3-Oxooctanoyl-[acyl-carrier protein] + Acyl carrier protein + CO2  (cytosol)
   Genes: EH55_RS07450 or EH55_RS09390 or fabF

9. 3-oxoacyl-[acyl-carrier-protein] reductase (n-C8:0), EC 2.3.1.86
   3-Oxooctanoyl-[acyl-carrier protein] + H+ + NADPH ⇌ (R)-3-Hydroxyoctanoyl-[acyl-carrier protein] + NADP+  (cytosol)
   Genes: EH55_RS07440 or fabG or WP_081839421.1

10. 3-hydroxyacyl-[acyl-carrier-protein] dehydratase (n-C8:0), EC 4.2.1.59
   (R)-3-Hydroxyoctanoyl-[acyl-carrier protein] → H2O + Trans-Oct-2-enoyl-[acyl-carrier protein]  (cytosol)
   Genes: fabZ

11. Enoyl-[acyl-carrier-protein] reductase (NADH) (n-C8:0), EC 2.3.1.-
   H+ + NADH + Trans-Oct-2-enoyl-[acyl-carrier protein] → NAD+ + Octanoyl-ACP (n-C8:0ACP)  (cytosol)
   Genes: fabK

12. 3-oxoacyl-[acyl-carrier-protein] synthase (n-C10:0), EC 2.3.1.86
   H+ + Malonyl-[acyl-carrier protein] + Octanoyl-ACP (n-C8:0ACP) → 3-Oxodecanoyl-[acyl-carrier protein] + Acyl carrier protein + CO2  (cytosol)
   Genes: EH55_RS07450 or EH55_RS09390 or fabF

13. 3-oxoacyl-[acyl-carrier-protein] reductase (n-C10:0), EC 2.3.1.86
   3-Oxodecanoyl-[acyl-carrier protein] + H+ + NADPH ⇌ (R)-3-Hydroxydecanoyl-[acyl-carrier protein] + NADP+  (cytosol)
   Genes: EH55_RS07440 or fabG or WP_081839421.1

14. 3-hydroxyacyl-[acyl-carrier-protein] dehydratase (n-C10:0), EC 4.2.1.59
   (R)-3-Hydroxydecanoyl-[acyl-carrier protein] → H2O + Trans-Dec-2-enoyl-[acyl-carrier protein]  (cytosol)
   Genes: fabZ

15. Enoyl-[acyl-carrier-protein] reductase (NADH) (n-C10:0), EC 2.3.1.-
   H+ + NADH + Trans-Dec-2-enoyl-[acyl-carrier protein] → Decanoyl-ACP (n-C10:0ACP) + NAD+  (cytosol)
   Genes: fabK

16. 3-oxoacyl-[acyl-carrier-protein] synthase (n-C12:0), EC 2.3.1.86
   Decanoyl-ACP (n-C10:0ACP) + H+ + Malonyl-[acyl-carrier protein] → 3-Oxododecanoyl-[acyl-carrier protein] + Acyl carrier protein + CO2  (cytosol)
   Genes: EH55_RS07450 or EH55_RS09390 or fabF

17. 3-oxoacyl-[acyl-carrier-protein] reductase (n-C12:0), EC 2.3.1.86
   3-Oxododecanoyl-[acyl-carrier protein] + H+ + NADPH ⇌ (R)-3-Hydroxydodecanoyl-[acyl-carrier protein] + NADP+  (cytosol)
   Genes: EH55_RS07440 or fabG or WP_081839421.1

18. 3-hydroxyacyl-[acyl-carrier-protein] dehydratase (n-C12:0), EC 4.2.1.59
   (R)-3-Hydroxydodecanoyl-[acyl-carrier protein] → H2O + Trans-Dodec-2-enoyl-[acyl-carrier protein]  (cytosol)
   Genes: fabZ

19. Enoyl-[acyl-carrier-protein] reductase (NADH) (n-C12:0), EC 2.3.1.-
   H+ + NADH + Trans-Dodec-2-enoyl-[acyl-carrier protein] → Dodecanoyl-ACP (n-C12:0ACP) + NAD+  (cytosol)
   Genes: fabK

20. 3-oxoacyl-[acyl-carrier-protein] synthase (n-C14:0), EC 2.3.1.86
   Dodecanoyl-ACP (n-C12:0ACP) + H+ + Malonyl-[acyl-carrier protein] → 3-Oxotetradecanoyl-[acyl-carrier protein] + Acyl carrier protein + CO2  (cytosol)
   Genes: EH55_RS07450 or EH55_RS09390 or fabF

21. 3-oxoacyl-[acyl-carrier-protein] reductase (n-C14:0), EC 2.3.1.86
   3-Oxotetradecanoyl-[acyl-carrier protein] + H+ + NADPH ⇌ (R)-3-Hydroxytetradecanoyl-[acyl-carrier protein] + NADP+  (cytosol)
   Genes: EH55_RS07440 or fabG or WP_081839421.1

22. 3-hydroxyacyl-[acyl-carrier-protein] dehydratase (n-C14:0), EC 4.2.1.59
   (R)-3-Hydroxytetradecanoyl-[acyl-carrier protein] → H2O + Trans-Tetradec-2-enoyl-[acyl-carrier protein]  (cytosol)
   Genes: fabZ

23. Enoyl-[acyl-carrier-protein] reductase (NADH) (n-C14:0), EC 2.3.1.-
   H+ + NADH + Trans-Tetradec-2-enoyl-[acyl-carrier protein] → Myristoyl-ACP (n-C14:0ACP) + NAD+  (cytosol)
   Genes: fabK

24. 3-oxoacyl-[acyl-carrier-protein] synthase (n-C16:0), EC 2.3.1.86
   H+ + Malonyl-[acyl-carrier protein] + Myristoyl-ACP (n-C14:0ACP) → 3-Oxohexadecanoyl-[acyl-carrier protein] + Acyl carrier protein + CO2  (cytosol)
   Genes: EH55_RS07450 or EH55_RS09390 or fabF

25. 3-oxoacyl-[acyl-carrier-protein] reductase (n-C16:0), EC 2.3.1.86
   3-Oxohexadecanoyl-[acyl-carrier protein] + H+ + NADPH ⇌ R-3-hydroxypalmitoyl-[acyl-carrier protein] + NADP+  (cytosol)
   Genes: EH55_RS07440 or fabG or WP_081839421.1

26. 3-hydroxyacyl-[acyl-carrier-protein] dehydratase (n-C16:0), EC 4.2.1.59
   R-3-hydroxypalmitoyl-[acyl-carrier protein] → H2O + Trans-Hexadec-2-enoyl-[acyl-carrier protein]  (cytosol)
   Genes: fabZ

27. Enoyl-[acyl-carrier-protein] reductase (NADH) (n-C16:0), EC 1.3.1.9
   H+ + NADH + Trans-Hexadec-2-enoyl-[acyl-carrier protein] → NAD+ + Palmitoyl-ACP (n-C16:0ACP)  (cytosol)
   Genes: fabK

28. 3-oxoacyl-[acyl-carrier-protein] synthase (n-C18:0), EC 2.3.1.41
   H+ + Malonyl-[acyl-carrier protein] + Palmitoyl-ACP (n-C16:0ACP) → 3-Oxooctadecanoyl-[acyl-carrier protein] + Acyl carrier protein + CO2  (cytosol)
   Genes: EH55_RS07450 or EH55_RS09390 or fabF

29. 3-oxoacyl-[acyl-carrier-protein] reductase (n-C18:0), EC 1.1.1.100
   3-Oxooctadecanoyl-[acyl-carrier protein] + H+ + NADPH ⇌ (R)-3-Hydroxyoctadecanoyl-[acyl-carrier protein] + NADP+  (cytosol)
   Genes: EH55_RS07440 or fabG or WP_081839421.1

30. 3-hydroxyacyl-[acyl-carrier-protein] dehydratase (n-C18:0), EC 4.2.1.61
   (R)-3-Hydroxyoctadecanoyl-[acyl-carrier protein] → H2O + Trans-octadec-2-enoyl-[acyl-carrier protein]  (cytosol)
   Genes: fabZ

31. Enoyl-[acyl-carrier-protein] reductase (NADH) (n-C18:0), EC 1.3.1.9
   H+ + NADH + Trans-octadec-2-enoyl-[acyl-carrier protein] → NAD+ + Octadecanoyl-ACP (n-C18:0ACP)  (cytosol)
   Genes: fabK

32. Acyl-[acyl-carrier-protein] synthetase (n-C14:0), EC 6.2.1.20
   Acyl carrier protein + ATP + Tetradecanoate (n-C14:0) → AMP + Myristoyl-ACP (n-C14:0ACP) + Diphosphate  (cytosol)
   Genes: EH55_RS00910 or WP_081839594.1 or (acpP and WP_081839594.1)

33. Acyl-[acyl-carrier-protein] synthetase  (n-C14:1), EC 6.2.1.20
   Acyl carrier protein + ATP + Tetradecenoate (n-C14:1) → AMP + Diphosphate + Cis-tetradec-7-enoyl-[acyl-carrier protein] (n-C14:1)  (cytosol)
   Genes: EH55_RS00910 or WP_081839594.1 or (acpP and WP_081839594.1)

34. 3-oxoacyl-[acyl-carrier-protein] synthase (n-C16:1), EC 2.3.1.41
   H+ + Malonyl-[acyl-carrier protein] + Cis-tetradec-7-enoyl-[acyl-carrier protein] (n-C14:1) → 3-oxo-cis-palm-9-eoyl-[acyl-carrier protein] + Acyl carrier protein + CO2  (cytosol)
   Genes: EH55_RS07450 or EH55_RS09390 or fabF

35. 3-oxoacyl-[acyl-carrier-protein] reductase (n-C16:1), EC 1.1.1.100
   3-oxo-cis-palm-9-eoyl-[acyl-carrier protein] + H+ + NADPH → (R)-3-hydroxy-cis-palm-9-eoyl-[acyl-carrier protein] + NADP+  (cytosol)
   Genes: EH55_RS07440 or fabG or WP_081839421.1

36. 3-hydroxyacyl-[acyl-carrier-protein] dehydratase (n-C16:1), EC 4.2.1.61
   (R)-3-hydroxy-cis-palm-9-eoyl-[acyl-carrier protein] → H2O + Trans-3-cis-9-palmitoleoyl-[acyl-carrier protein]  (cytosol)
   Genes: fabZ

37. Enoyl-[acyl-carrier-protein] reductase (NADH) (n-C16:1), EC 1.3.1.9
   H+ + NADH + Trans-3-cis-9-palmitoleoyl-[acyl-carrier protein] → Cis-hexadec-9-enoyl-[acyl-carrier protein] (n-C16:1) + NAD+  (cytosol)
   Genes: fabK

38. 3-oxoacyl-[acyl-carrier-protein] synthase (n-C18:1), EC 2.3.1.179
   H+ + Cis-hexadec-9-enoyl-[acyl-carrier protein] (n-C16:1) + Malonyl-[acyl-carrier protein] → 3-oxo-cis-vacc-11-enoyl-[acyl-carrier protein] + Acyl carrier protein + CO2  (cytosol)
   Genes: EH55_RS07450 or EH55_RS09390 or fabF

39. 3-oxoacyl-[acyl-carrier-protein] reductase (n-C18:1), EC 1.1.1.100
   3-oxo-cis-vacc-11-enoyl-[acyl-carrier protein] + H+ + NADPH → (R)-3-hydroxy-cis-vacc-11-enoyl-[acyl-carrier protein] + NADP+  (cytosol)
   Genes: EH55_RS07440 or fabG or WP_081839421.1

40. 3-hydroxyacyl-[acyl-carrier-protein] dehydratase (n-C18:1), EC 4.2.1.61
   (R)-3-hydroxy-cis-vacc-11-enoyl-[acyl-carrier protein] → H2O + Trans-3-cis-11-vacceoyl-[acyl-carrier protein]  (cytosol)
   Genes: fabZ

41. Enoyl-[acyl-carrier-protein] reductase (NADH) (n-C18:1), EC 1.3.1.9
   H+ + NADH + Trans-3-cis-11-vacceoyl-[acyl-carrier protein] → NAD+ + Cis-octadec-11-enoyl-[acyl-carrier protein] (n-C18:1)  (cytosol)
   Genes: fabK

42. Acyl-[acyl-carrier-protein] synthetase  (n-C16:0), EC 6.2.1.20
   Acyl carrier protein + ATP + Hexadecanoate (n-C16:0) → AMP + Palmitoyl-ACP (n-C16:0ACP) + Diphosphate  (cytosol)
   Genes: EH55_RS00910 or WP_081839594.1 or (acpP and WP_081839594.1)

43. Acyl-[acyl-carrier-protein] synthetase  (n-C16:1)
   Acyl carrier protein + ATP + Hexadecenoate (n-C16:1) → AMP + Cis-hexadec-9-enoyl-[acyl-carrier protein] (n-C16:1) + Diphosphate  (cytosol)
   Genes: EH55_RS00910 or WP_081839594.1 or (acpP and WP_081839594.1)

44. Acyl-[acyl-carrier-protein] synthetase  (n-C18:1)
   Acyl carrier protein + ATP + Octadecenoate (n-C18:1) → AMP + Cis-octadec-11-enoyl-[acyl-carrier protein] (n-C18:1) + Diphosphate  (cytosol)
   Genes: EH55_RS00910 or WP_081839594.1 or (acpP and WP_081839594.1)

45. Acyl-[acyl-carrier-protein] synthetase  (n-C18:0), EC 6.2.1.20
   Acyl carrier protein + ATP + Octadecanoate (n-C18:0) → AMP + Octadecanoyl-ACP (n-C18:0ACP) + Diphosphate  (cytosol)
   Genes: EH55_RS00910 or (acpP and WP_081839594.1)

46. Acyl-[acyl-carrier-protein] synthetase  (n-C12:0), EC 6.2.1.
   Acyl carrier protein + ATP + Dodecanoate (n-C12:0) → AMP + Dodecanoyl-ACP (n-C12:0ACP) + Diphosphate  (cytosol)
   Genes: EH55_RS00910 or (acpP and WP_081839594.1)

47. Acyl-[acyl-carrier-protein] synthetase  (n-C10:0), EC 6.2.1.20
   Acyl carrier protein + ATP + Decanoate (n-C10:0) → AMP + Decanoyl-ACP (n-C10:0ACP) + Diphosphate  (cytosol)
   Genes: EH55_RS00910 or (acpP and WP_081839594.1)

48. Acyl-[acyl-carrier-protein] synthetase  (n-C8:0), EC 6.2.1.
   Acyl carrier protein + ATP + Octanoate (n-C8:0) → AMP + Octanoyl-ACP (n-C8:0ACP) + Diphosphate  (cytosol)
   Genes: EH55_RS00910 or (acpP and WP_081839594.1)

49. Trans-2-decenoyl-ACP isomerase
   Trans-Dec-2-enoyl-[acyl-carrier protein] ⇌ Cis-dec-3-enoyl-[acyl-carrier protein] (n-C10:1)  (cytosol)
   Genes: fabZ

50. 3-oxoacyl-[acyl-carrier-protein] synthase (n-C12:1), EC 2.3.1.41
   Cis-dec-3-enoyl-[acyl-carrier protein] (n-C10:1) + H+ + Malonyl-[acyl-carrier protein] → 3-oxo-cis-dodec-5-enoyl-[acyl-carrier protein] + Acyl carrier protein + CO2  (cytosol)
   Genes: EH55_RS07450 or EH55_RS09390 or fabF

51. 3-oxoacyl-[acyl-carrier-protein] reductase (n-C12:1), EC 1.1.1.100
   3-oxo-cis-dodec-5-enoyl-[acyl-carrier protein] + H+ + NADPH → (R)-3-hydroxy-cis-dodec-5-enoyl-[acyl-carrier protein] + NADP+  (cytosol)
   Genes: EH55_RS07440 or fabG or WP_081839421.1

52. 3-hydroxyacyl-[acyl-carrier-protein] dehydratase (n-C12:1), EC 4.2.1.61
   (R)-3-hydroxy-cis-dodec-5-enoyl-[acyl-carrier protein] → H2O + Trans-3-cis-5-dodecenoyl-[acyl-carrier protein]  (cytosol)
   Genes: fabZ

53. Enoyl-[acyl-carrier-protein] reductase (NADH) (n-C12:1), EC 1.3.1.9
   H+ + NADH + Trans-3-cis-5-dodecenoyl-[acyl-carrier protein] → Cis-dodec-5-enoyl-[acyl-carrier protein] (n-C12:1) + NAD+  (cytosol)
   Genes: fabK

54. 3-oxoacyl-[acyl-carrier-protein] synthase (n-C14:1), EC 2.3.1.41
   Cis-dodec-5-enoyl-[acyl-carrier protein] (n-C12:1) + H+ + Malonyl-[acyl-carrier protein] → 3-oxo-cis-myristol-7-eoyl-[acyl-carrier protein] + Acyl carrier protein + CO2  (cytosol)
   Genes: EH55_RS07450 or EH55_RS09390 or fabF

55. 3-oxoacyl-[acyl-carrier-protein] reductase (n-C14:1), EC 1.1.1.100
   3-oxo-cis-myristol-7-eoyl-[acyl-carrier protein] + H+ + NADPH → (R)-3-hydroxy-cis-myristol-7-eoyl-[acyl-carrier protein] + NADP+  (cytosol)
   Genes: EH55_RS07440 or fabG or WP_081839421.1

56. 3-hydroxyacyl-[acyl-carrier-protein] dehydratase (n-C14:1), EC 4.2.1.61
   (R)-3-hydroxy-cis-myristol-7-eoyl-[acyl-carrier protein] → H2O + Trans-3-cis-7-myristoleoyl-[acyl-carrier protein]  (cytosol)
   Genes: fabZ

57. Enoyl-[acyl-carrier-protein] reductase (NADH) (n-C14:1), EC 1.3.1.9
   H+ + NADH + Trans-3-cis-7-myristoleoyl-[acyl-carrier protein] → NAD+ + Cis-tetradec-7-enoyl-[acyl-carrier protein] (n-C14:1)  (cytosol)
   Genes: fabK

58. D-alanine-D-alanine ligase (reversible), EC 6.3.2.4
   2 D-Alanine + ATP ⇌ ADP + D-Alanyl-D-alanine + H+ + Phosphate  (cytosol)
   Genes: EH55_RS11140

59. UDP-N-acetylmuramoyl-L-alanyl-D-glutamyl-meso-2,6-diaminopimeloyl-D-alanyl-D-alanine synthetase, EC 6.3.2.10
   D-Alanyl-D-alanine + ATP + UDP-N-acetylmuramoyl-L-alanyl-D-gamma-glutamyl-meso-2,6-diaminopimelate → ADP + H+ + Phosphate + UDP-N-acetylmuramoyl-L-alanyl-D-glutamyl-meso-2,6-diaminopimeloyl-D-alanyl-D-alanine  (cytosol)
   Genes: EH55_RS10000

60. Phospho-N-acetylmuramoyl-pentapeptide-transferase (meso-2,6-diaminopimelate), EC 2.7.8.13
   Undecaprenyl phosphate + UDP-N-acetylmuramoyl-L-alanyl-D-glutamyl-meso-2,6-diaminopimeloyl-D-alanyl-D-alanine → Undecaprenyl-diphospho-N-acetylmuramoyl-L-alanyl-D-glutamyl-meso-2,6-diaminopimeloyl-D-alanyl-D-alanine + UMP  (cytosol)
   Genes: EH55_RS09990

61. UDP-N-acetylglucosamine-N-acetylmuramyl-(pentapeptide)pyrophosphoryl-undecaprenol N-acetylglucosamine transferase, EC 2.4.1.227
   UDP-N-acetyl-D-glucosamine + Undecaprenyl-diphospho-N-acetylmuramoyl-L-alanyl-D-glutamyl-meso-2,6-diaminopimeloyl-D-alanyl-D-alanine → H+ + Undecaprenyl-diphospho-N-acetylmuramoyl-(N-acetylglucosamine)-L-ala-D-glu-meso-2,6-diaminopimeloyl-D-ala-D-ala + UDP  (cytosol)
   Genes: EH55_RS03320 or EH55_RS09975

62. Ethanolamine ammonia-lyase, EC 4.3.1.7
   Ethanolamine → Acetaldehyde + Ammonium  (cytosol)
   Genes: EH55_RS04120 and WP_081839432.1

63. Fatty-acid-CoA ligase (decanoate transport via vectoral Co-A coupling)
   ATP [cytosol] + CoA [cytosol] + Decanoate (n-C10:0) [periplasm] + H+ [periplasm] → AMP [cytosol] + Decanoyl-CoA (n-C10:0CoA) [cytosol] + H+ [cytosol] + Diphosphate [cytosol]
   Genes: EH55_RS00150 or EH55_RS04865 or EH55_RS10625

64. Fatty-acid-CoA thioesterase (decanoate), EC 3.1.2.2
   Decanoyl-CoA (n-C10:0CoA) + H2O → CoA + Decanoate (n-C10:0) + H+  (cytosol)

65. Fatty-acid-CoA ligase (dodecanoate transport via vectoral Co-A coupling)
   ATP [cytosol] + CoA [cytosol] + Dodecanoate (n-C12:0) [periplasm] + H+ [periplasm] → AMP [cytosol] + Dodecanoyl-CoA (n-C12:0CoA) [cytosol] + H+ [cytosol] + Diphosphate [cytosol]
   Genes: EH55_RS00150 or EH55_RS04865 or EH55_RS10625

66. Fatty-acid-CoA thioesterase (dodecanoate), EC 3.1.2.2
   Dodecanoyl-CoA (n-C12:0CoA) + H2O → CoA + Dodecanoate (n-C12:0) + H+  (cytosol)

67. Fatty-acid-CoA ligase (tetradecanoate transport via vectoral Co-A coupling)
   ATP [cytosol] + CoA [cytosol] + H+ [periplasm] + Tetradecanoate (n-C14:0) [periplasm] → AMP [cytosol] + H+ [cytosol] + Diphosphate [cytosol] + Tetradecanoyl-CoA (n-C14:0CoA) [cytosol]
   Genes: EH55_RS00150 or EH55_RS04865 or EH55_RS10625

68. Fatty-acid-CoA thioesterase (tetradecanoate), EC 3.1.2.2
   H2O + Tetradecanoyl-CoA (n-C14:0CoA) → CoA + H+ + Tetradecanoate (n-C14:0)  (cytosol)

69. Fatty-acid-CoA ligase (tetradecenoate transport via vectoral Co-A coupling)
   ATP [cytosol] + CoA [cytosol] + H+ [periplasm] + Tetradecenoate (n-C14:1) [periplasm] → AMP [cytosol] + H+ [cytosol] + Diphosphate [cytosol] + Tetradecenoyl-CoA (n-C14:1CoA) [cytosol]
   Genes: EH55_RS00150 or EH55_RS04865 or EH55_RS10625

70. Fatty-acid-CoA thioesterase (tetradecenoate)
   H2O + Tetradecenoyl-CoA (n-C14:1CoA) → CoA + H+ + Tetradecenoate (n-C14:1)  (cytosol)

71. Fatty-acid-CoA ligase (hexadecanoate transport via vectoral Co-A coupling)
   ATP [cytosol] + CoA [cytosol] + H+ [periplasm] + Hexadecanoate (n-C16:0) [periplasm] → AMP [cytosol] + H+ [cytosol] + Palmitoyl-CoA (n-C16:0CoA) [cytosol] + Diphosphate [cytosol]
   Genes: EH55_RS00150 or EH55_RS04865 or EH55_RS10625

72. Fatty-acid-CoA thioesterase (hexadecanoate), EC 3.1.2.22
   H2O + Palmitoyl-CoA (n-C16:0CoA) → CoA + H+ + Hexadecanoate (n-C16:0)  (cytosol)

73. Fatty-acid-CoA ligase (hexadecenoate transport via vectoral Co-A coupling)
   ATP [cytosol] + CoA [cytosol] + H+ [periplasm] + Hexadecenoate (n-C16:1) [periplasm] → AMP [cytosol] + H+ [cytosol] + Hexadecenoyl-CoA (n-C16:1CoA) [cytosol] + Diphosphate [cytosol]
   Genes: EH55_RS00150 or EH55_RS04865 or EH55_RS10625

74. Fatty-acid-CoA thioesterase (hexadecenoate)
   H2O + Hexadecenoyl-CoA (n-C16:1CoA) → CoA + H+ + Hexadecenoate (n-C16:1)  (cytosol)

75. Fatty-acid-CoA ligase (octadecanoate transport via vectoral Co-A coupling)
   ATP [cytosol] + CoA [cytosol] + H+ [periplasm] + Octadecanoate (n-C18:0) [periplasm] → AMP [cytosol] + H+ [cytosol] + Diphosphate [cytosol] + Stearoyl-CoA (n-C18:0CoA) [cytosol]
   Genes: EH55_RS00150 or EH55_RS04865 or EH55_RS10625

76. Fatty-acid-CoA thioesterase (octadecanoate), EC 3.1.2.2
   H2O + Stearoyl-CoA (n-C18:0CoA) → CoA + H+ + Octadecanoate (n-C18:0)  (cytosol)

77. Fatty-acid-CoA ligase (octadecenoate transport via vectoral Co-A coupling)
   ATP [cytosol] + CoA [cytosol] + H+ [periplasm] + Octadecenoate (n-C18:1) [periplasm] → AMP [cytosol] + H+ [cytosol] + Octadecenoyl-CoA (n-C18:1CoA) [cytosol] + Diphosphate [cytosol]
   Genes: EH55_RS00150 or EH55_RS04865 or EH55_RS10625

78. Fatty-acid-CoA thioesterase (octadecenoate)
   H2O + Octadecenoyl-CoA (n-C18:1CoA) → CoA + H+ + Octadecenoate (n-C18:1)  (cytosol)

79. Fatty-acid-CoA ligase (hexanoate transport via vectoral Co-A coupling)
   ATP [cytosol] + CoA [cytosol] + H+ [periplasm] + Hexanoate (n-C6:0) [periplasm] → AMP [cytosol] + H+ [cytosol] + Hexanoyl-CoA (n-C6:0CoA) [cytosol] + Diphosphate [cytosol]
   Genes: EH55_RS00150 or EH55_RS04865 or EH55_RS10625

80. Fatty-acid-CoA thioesterase (hexanoate)
   H2O + Hexanoyl-CoA (n-C6:0CoA) → CoA + H+ + Hexanoate (n-C6:0)  (cytosol)

81. Fatty-acid-CoA ligase (octanoate transport via vectoral Co-A coupling)
   ATP [cytosol] + CoA [cytosol] + H+ [periplasm] + Octanoate (n-C8:0) [periplasm] → AMP [cytosol] + H+ [cytosol] + Octanoyl-CoA (n-C8:0CoA) [cytosol] + Diphosphate [cytosol]
   Genes: EH55_RS00150 or EH55_RS04865 or EH55_RS10625

82. Fatty-acid-CoA thioesterase (octanoate)
   H2O + Octanoyl-CoA (n-C8:0CoA) → CoA + H+ + Octanoate (n-C8:0)  (cytosol)

83. Glucosamine-1-phosphate N-acetyltransferase, EC 2.3.1.157
   Acetyl-CoA + D-Glucosamine 1-phosphate → N-Acetyl-D-glucosamine 1-phosphate + CoA + H+  (cytosol)
   Genes: glmU or EH55_RS12730

84. UDP-N-acetylglucosamine diphosphorylase, EC 2.7.7.23
   N-Acetyl-D-glucosamine 1-phosphate + H+ + UTP → Diphosphate + UDP-N-acetyl-D-glucosamine  (cytosol)
   Genes: glmU or EH55_RS12730

85. UDP-N-acetylglucosamine 1-carboxyvinyltransferase, EC 2.5.1.7
   Phosphoenolpyruvate + UDP-N-acetyl-D-glucosamine → Phosphate + UDP-N-acetyl-3-O-(1-carboxyvinyl)-D-glucosamine  (cytosol)
   Genes: murA

86. UDP-N-acetylenolpyruvoylglucosamine reductase, EC 1.3.1.98
   H+ + NADPH + UDP-N-acetyl-3-O-(1-carboxyvinyl)-D-glucosamine → NADP+ + UDP-N-acetylmuramate  (cytosol)
   Genes: murB

87. UDP-N-acetylmuramoyl-L-alanine synthetase, EC 6.3.2.8
   L-Alanine + ATP + UDP-N-acetylmuramate → ADP + H+ + Phosphate + UDP-N-acetylmuramoyl-L-alanine  (cytosol)
   Genes: WP_051682819.1

88. UDP-N-acetylmuramoyl-L-alanyl-D-glutamate synthetase, EC 6.3.2.9
   ATP + D-Glutamate + UDP-N-acetylmuramoyl-L-alanine → ADP + H+ + Phosphate + UDP-N-acetylmuramoyl-L-alanyl-D-glutamate  (cytosol)
   Genes: WP_051682820.1

89. UDP-N-acetylmuramoyl-L-alanyl-D-glutamyl-meso-2,6-diaminopimelate synthetase, EC 6.3.2.13
   Meso-2,6-Diaminoheptanedioate + ATP + UDP-N-acetylmuramoyl-L-alanyl-D-glutamate → ADP + H+ + Phosphate + UDP-N-acetylmuramoyl-L-alanyl-D-gamma-glutamyl-meso-2,6-diaminopimelate  (cytosol)
   Genes: EH55_RS10005

90. Alpha-D-glucose cytidylyltransferase, EC 2.7.7.33
   CTP + D-Glucose 1-phosphate + H+ ⇌ Diphosphate + CDP-glucose  (cytosol)
   Genes: rfbF

91. CDP glucose 4 6 dehydratase, EC 4.2.1.45
   CDP-glucose → H2O + CDP-4-dehydro-6-deoxy-D-glucose  (cytosol)

92. CDP 4 dehydro 6 deoxyglucose reductase
   H+ + NADH + CDP-4-dehydro-6-deoxy-D-glucose → H2O + NAD+ + CDP-4-dehydro-3-6-dideoxy-D-glucose  (cytosol)

93. CDP abequose synthase
   H+ + NADH + CDP-4-dehydro-3-6-dideoxy-D-glucose → NAD+ + CDP-abequose  (cytosol)

94. Glucose-1-phosphate thymidylyltransferase, EC 2.7.7.24
   DTTP + D-Glucose 1-phosphate + H+ → DTDPglucose + Diphosphate  (cytosol)
   Genes: rfbA or rfbF or EH55_RS07525

95. DTDPglucose 4,6-dehydratase, EC 4.2.1.46
   DTDPglucose → DTDP-4-dehydro-6-deoxy-D-glucose + H2O  (cytosol)
   Genes: EH55_RS07520 or rfbG or WP_051682741.1

96. DTDP-4-dehydrorhamnose 3,5-epimerase, EC 5.1.3.13
   DTDP-4-dehydro-6-deoxy-D-glucose → DTDP-4-dehydro-6-deoxy-L-mannose  (cytosol)
   Genes: rfbC

97. DTDP-4-dehydrorhamnose reductase, EC 1.1.1.133
   DTDP-4-dehydro-6-deoxy-L-mannose + H+ + NADPH → DTDP-L-rhamnose + NADP+  (cytosol)

98. UTP-glucose-1-phosphate uridylyltransferase (irreversible), EC 2.7.7.9
   D-Glucose 1-phosphate + H+ + UTP → Diphosphate + UDPglucose  (cytosol)
   Genes: EH55_RS12190

99. UDPglucose 6-dehydrogenase, EC 1.1.1.22
   H2O + 2 NAD+ + UDPglucose → 3 H+ + 2 NADH + UDP-D-glucuronate  (cytosol)
   Genes: EH55_RS10195

100. Glutamine-fructose-6-phosphate transaminase, EC 2.6.1.16
   D-Fructose 6-phosphate + L-Glutamine → D-Glucosamine 6-phosphate + L-Glutamate  (cytosol)
   Genes: glmS

101. Phosphoglucosamine mutase, EC 5.4.2.10
   D-Glucosamine 1-phosphate ⇌ D-Glucosamine 6-phosphate  (cytosol)
   Genes: pgm or glmM

102. Mannose-1-phosphate guanylyltransferase (GDP), EC 2.7.7.22
   GDP + H+ + D-Mannose 1-phosphate → GDP-D-mannose + Phosphate  (cytosol)

103. O-antigen Acetyl-Transferase
   Acetyl-CoA + Undecaprenyl diphosphate galactose-rhamnose-mannose-abequose → CoA + Undecaprenyl diphosphate galactose-rhamnose-mannose-abequose-acetyl  (cytosol)

104. Undecaprenyl-diphosphatase
   H2O + Undecaprenyl diphosphate → H+ + Phosphate + Undecaprenyl phosphate  (cytosol)
   Genes: EH55_RS11280

105. Undecaprenyl-diphosphatase (periplasm)
   H2O + Undecaprenyl diphosphate → H+ + Phosphate + Undecaprenyl phosphate  (extracellular space)
   Genes: EH55_RS11280